Exchange and demand reactions in Clostridium sp. DSM 4029
Subsystem of 1882754.0 (lanl/friendlyNets), a genome-scale metabolic model of Clostridium sp. DSM 4029. It holds 99 reactions.

Boundary reactions, extracellular space, both ways: L-methionine R-oxide; Pb; H+; ARSENOBETAINE; Salicin; L-Proline; Na+; Cd2+; Cbl; GLUM; D-Fructose; Glycerol-3-phosphate; L-Glutamate; Cu2+; D-Mannitol; chromate; (R)-3-Hydroxybutanoate; NH3; L-Arginine; Ornithine; hexanesulfonate; Maltose; Glycerol; Phosphate; L-Methionine; Zn2+; Sucrose; ethanesulfonate; Dulcose; Taurine; Spermidine; D-Methionine; L-Aspartate; N-Acetyl-D-glucosamine; L-Alanine; Butyro-betaine; Gly-Cys; Ursin; Putrescine; XAN; Allantoin; Riboflavin; Sorbitol; Vitamin B12r; D-Alanine; Cytosine; Molybdate; D-Mannose; Thiamin; Fe2+; Acetoacetate; Butyrate; L-Lactate; Isethionate; butanesulfonate; BET; L-Tryptophan; Phosphonate; Co2+; L-Methionine S-oxide; Hg2+; L-Cysteate; D-Glucose; MOPS; TRHL; D-Ribose; crotonobetaine; Sulfoacetate; Mg; Sulfate; BIOT; Vitamin B12; methanesulfonate; Uracil; CELB; Calomide; Cl-; H2O; fe3; O2; CO2.

Boundary reactions, cytosol, leaves the system: Biomass; glycogen(n-1); S-Adenosyl-4-methylthio-2-oxobutanoate.

Boundary reactions, extracellular space, enters the system: NADP; Mn2+; Deoxyadenosine; Folate; hexadecenoate; K+; GSH; Ca2+; 8-Amino-7-oxononanoate; Heme; Dephospho-CoA; Succinate; 1,2-Diacyl-sn-glycerol dioctadecanoyl; Ala-Ala.

Boundary reactions, extracellular space, leaves the system: 7-8-Diaminononanoate.